Synthesis and degradation of ketone bodies in Rhodotorula toruloides NP11
Subsystem of Rhodosporidium toruloides-GEM_v1.3.0 (ranaabarghout/kinGEMs), a genome-scale metabolic model of Rhodotorula toruloides NP11. It holds 6 reactions and 4 genes.
The model file names no subsystems; reactions are grouped by the subsystem or pathway that their identifiers have in BiGG, VMH, KEGG or MetaCyc, so a group may be only a fragment of its pathway.

reaction | equation | compartment | EC | gene rule | PMID
acetyl-CoA C-acetyltransferase | 2 acetyl-CoA → acetoacetyl-CoA + coenzyme A | cytoplasm | 2.3.1.9 | RHTO_02048 | -
hydroxymethylglutaryl CoA synthase | acetoacetyl-CoA + acetyl-CoA + H2O → 3-hydroxy-3-methylglutaryl-CoA + coenzyme A + H+ | cytoplasm | 2.3.3.10 | RHTO_02305 | -
acetyl-CoA C-acetyltransferase | 2 acetyl-CoA → acetoacetyl-CoA + coenzyme A | mitochondrion | 2.3.1.9 | RHTO_02048 | -
hydroxymethylglutaryl CoA synthase | acetoacetyl-CoA + acetyl-CoA + H2O → 3-hydroxy-3-methylglutaryl-CoA + coenzyme A + H+ | mitochondrion | 2.3.3.10 | RHTO_02305 | -
hydroxymethylglutaryl-CoA lyase | 3-hydroxy-3-methylglutaryl-CoA → acetoacetate + acetyl-CoA | mitochondrion | 4.1.3.4 | RHTO_00006 | 1099, 051946
succinyl-CoA:acetoacetate CoA-transferase | acetoacetate + succinyl-CoA → acetoacetyl-CoA + succinate | mitochondrion | 2.8.3.5 | RHTO_06125 | -